formaldehydeoxidationV(tetrahydrofolatepathway) in an organism or community that the file does not name
Subsystem of PlantCoreMetabolism v2.0.0 (cropsinsilico/tissue-specific-FBA-models), a genome-scale metabolic model of an organism or community that the file does not name. It holds 3 reactions.

1. FORMATETHFLIG-RXN:Formate--tetrahydrofolate ligase (FORMATETHFLIG_RXN_p), EC 6.3.4.3
   0.1 aATP [plastid] + Tetrahydrofolate [plastid] + 0.9 ATP [plastid] + Formate [plastid] + 0.4 H+ [plastid] → 10-FORMYL-THF [plastid] + 0.2 aADP [plastid] + 0.7 Pi [cytoplasm] + 0.3 aPi [cytoplasm] + 0.8 ADP [plastid]

2. METHYLENETHFDEHYDROG-NADP-RXN:Methylenetetrahydrofolate dehydrogenase (NADP+) (METHYLENETHFDEHYDROG_NADP_RXN_c), EC 1.5.1.5
   NADP + METHYLENE-THF → 5-10-METHENYL-THF + NADPH  (cytoplasm)

3. METHENYLTHFCYCLOHYDRO-RXN:Methenyltetrahydrofolate cyclohydrolase (METHENYLTHFCYCLOHYDRO_RXN_c), EC 3.5.4.9
   5-10-METHENYL-THF + H2O → 10-FORMYL-THF + H+  (cytoplasm)